One subsystem of The Consensus Genome-Scale Metabolic Model of Yeast (kaistsystemsbiology/MEResource), a genome-scale metabolic model of Saccharomyces cerevisiae S288C: 3 reactions.
The model file names no subsystems; reactions are grouped by the subsystem or pathway that their identifiers have in BiGG, VMH, KEGG or MetaCyc, so a group may be only a fragment of its pathway.

- 4-aminobenzoate [cytoplasm] <=> 4-aminobenzoate [extracellular]. 4-aminobenzoate transport, no gene assigned. MetaNetX MNXR94995.
- fumarate [extracellular] <=> fumarate [cytoplasm]. formate transport, no gene assigned. MetaNetX MNXR99715.
- succinate [extracellular] <=> succinate [cytoplasm]. succinate transport, no gene assigned. MetaNetX MNXR104619.

Subsystem: Transport of unknown mechanism